One subsystem of iJO1366_AC (Don86/mlardelli-zfin), a genome-scale metabolic model of Escherichia coli str. K-12 substr. MG1655: 332 reactions and 248 genes (part 2 of 2).

173. h2s transport (periplasm)
   Hydrogen sulfide [cytosol] -> Hydrogen sulfide [periplasm]
   Genes: none (spontaneous)

174. hydrogen transport diffusion (periplasm)
   H2 [periplasm] <-> H2 [cytosol]
   Genes: none (spontaneous)

175. 3-hydroxycinnamic acid transport via proton symport, reversible (periplasm)
   3-hydroxycinnamic acid [periplasm] + H+ [periplasm] <-> 3-hydroxycinnamic acid [cytosol] + H+ [cytosol]
   Genes: mhpT

176. hexanoate transport via proton symport, reversible (periplasm)
   H+ [periplasm] + Hexanoate (n-C6:0) [periplasm] <-> H+ [cytosol] + Hexanoate (n-C6:0) [cytosol]
   Genes: atoE

177. L-histidine transport via ABC system (periplasm), EC 3.6.3.21
   ATP [cytosol] + H2O [cytosol] + L-Histidine [periplasm] -> ADP [cytosol] + H+ [cytosol] + L-Histidine [cytosol] + Phosphate [cytosol]
   Genes: hisJ and hisM and hisP and hisQ

178. L-histidine reversible transport via proton symport (periplasm)
   H+ [periplasm] + L-Histidine [periplasm] <-> H+ [cytosol] + L-Histidine [cytosol]
   Genes: aroP

179. L-homoserineserine efflux via proton symport
   L-Homoserine [cytosol] + H+ [periplasm] -> H+ [cytosol] + L-Homoserine [periplasm]
   Genes: rhtA or rhtB

180. 3-(3-hydroxyphenyl)propionate transport via proton symport, reversible (periplasm)
   3-(3-hydroxy-phenyl)propionate [periplasm] + H+ [periplasm] <-> 3-(3-hydroxy-phenyl)propionate [cytosol] + H+ [cytosol]
   Genes: mhpT

181. Hypoxanthine transport (periplasm)
   Hypoxanthine [periplasm] <-> Hypoxanthine [cytosol]

182. L-idonate transport via proton symport, reversible (periplasm), EC 3.6.3
   H+ [periplasm] + L-Idonate [periplasm] <-> H+ [cytosol] + L-Idonate [cytosol]
   Genes: idnT

183. L-isoleucine transport via ABC system (periplasm)
   ATP [cytosol] + H2O [cytosol] + L-Isoleucine [periplasm] -> ADP [cytosol] + H+ [cytosol] + L-Isoleucine [cytosol] + Phosphate [cytosol]
   Genes: livF and livG and livH and livJ and livM

184. L-isoleucine reversible transport via proton symport (periplasm)
   H+ [periplasm] + L-Isoleucine [periplasm] <-> H+ [cytosol] + L-Isoleucine [cytosol]
   Genes: brnQ

185. Na+/myo-inositol symporter (periplasm)
   myo-Inositol [periplasm] + Sodium [periplasm] -> myo-Inositol [cytosol] + Sodium [cytosol]
   Genes: yidK

186. inosine transport in via proton symport (periplasm)
   H+ [periplasm] + Inosine [periplasm] -> H+ [cytosol] + Inosine [cytosol]
   Genes: nupG

187. inosine transport in via proton symport, reversible (periplasm)
   H+ [periplasm] + Inosine [periplasm] <-> H+ [cytosol] + Inosine [cytosol]
   Genes: xapB

188. isethionate transport via ABC system (periplasm)
   ATP [cytosol] + H2O [cytosol] + Isethionic acid [periplasm] -> ADP [cytosol] + H+ [cytosol] + Isethionic acid [cytosol] + Phosphate [cytosol]
   Genes: (tauA and tauB and tauC) or (ssuA and ssuB and ssuC)

189. KDO(2)-lipid IV A transport via ABC system (periplasm)
   ATP [cytosol] + H2O [cytosol] + KDO(2)-lipid IV(A) [cytosol] -> ADP [cytosol] + H+ [cytosol] + Phosphate [cytosol] + KDO(2)-lipid IV(A) [periplasm]
   Genes: msbA

190. L-lactate reversible transport via proton symport (periplasm)
   H+ [periplasm] + L-Lactate [periplasm] <-> H+ [cytosol] + L-Lactate [cytosol]
   Genes: lldP or glcA

191. L-alanyl-D-glutamate transport in via proton symport (periplasm)
   L-alanine-D-glutamate [periplasm] + H+ [periplasm] -> L-alanine-D-glutamate [cytosol] + H+ [cytosol]
   Genes: dtpA or dtpB or dtpC or dtpD

192. L-alanyl-L-glutamate transport in via proton symport (periplasm)
   L-alanine-L-glutamate [periplasm] + H+ [periplasm] -> L-alanine-L-glutamate [cytosol] + H+ [cytosol]
   Genes: dtpA or dtpB or dtpC or dtpD

193. L-leucine transport via ABC system (periplasm)
   ATP [cytosol] + H2O [cytosol] + L-Leucine [periplasm] -> ADP [cytosol] + H+ [cytosol] + L-Leucine [cytosol] + Phosphate [cytosol]
   Genes: (livF and livG and livH and livJ and livM) or (livF and livG and livH and livK and livM)

194. L-leucine reversible transport via proton symport (periplasm)
   H+ [periplasm] + L-Leucine [periplasm] <-> H+ [cytosol] + L-Leucine [cytosol]
   Genes: brnQ

195. Lipoate transport via proton symport (periplasm)
   H+ [periplasm] + Lipoate [periplasm] -> H+ [cytosol] + Lipoate [cytosol]

196. L-Lyxose transport via proton symport (periplasm)
   H+ [periplasm] + L-Lyxose [periplasm] -> H+ [cytosol] + L-Lyxose [cytosol]
   Genes: rhaT

197. D-Malate transport via proton symport (2 H) (periplasm)
   2 H+ [periplasm] + D-Malate [periplasm] -> 2 H+ [cytosol] + D-Malate [cytosol]
   Genes: dctA

198. maltohexaose transport via ABC system (periplasm)
   ATP [cytosol] + H2O [cytosol] + Maltohexaose [periplasm] -> ADP [cytosol] + H+ [cytosol] + Maltohexaose [cytosol] + Phosphate [cytosol]
   Genes: malE and malF and malG and malK

199. maltopentaose transport via ABC system (periplasm)
   ATP [cytosol] + H2O [cytosol] + Maltopentaose [periplasm] -> ADP [cytosol] + H+ [cytosol] + Maltopentaose [cytosol] + Phosphate [cytosol]
   Genes: malE and malF and malG and malK

200. Maltotriose transport via ABC system (periplasm), EC 3.6.3
   ATP [cytosol] + H2O [cytosol] + Maltotriose [periplasm] -> ADP [cytosol] + H+ [cytosol] + Maltotriose [cytosol] + Phosphate [cytosol]
   Genes: malE and malF and malG and malK

201. maltotetraose transport via ABC system (periplasm), EC 3.6.3
   ATP [cytosol] + H2O [cytosol] + Maltotetraose [periplasm] -> ADP [cytosol] + H+ [cytosol] + Maltotetraose [cytosol] + Phosphate [cytosol]
   Genes: malE and malF and malG and malK

202. maltose transport via ABC system (periplasm), EC 3.6.3.19
   ATP [cytosol] + H2O [cytosol] + Maltose [periplasm] -> ADP [cytosol] + H+ [cytosol] + Maltose [cytosol] + Phosphate [cytosol]
   Genes: malE and malF and malG and malK

203. maltose transport via PEP:Pyr PTS (periplasm)
   Phosphoenolpyruvate [cytosol] + Maltose [periplasm] -> Maltose 6'-phosphate [cytosol] + Pyruvate [cytosol]
   Genes: crr and malX and ptsH and ptsI

204. Mannose-6-phosphate transport via phosphate antiport (periplasm)
   2 Phosphate [cytosol] + D-Mannose 6-phosphate [periplasm] -> D-Mannose 6-phosphate [cytosol] + 2 Phosphate [periplasm]
   Genes: uhpT

205. 2-O-alpha-mannosyl-D-glycerate transport via PEP:Pyr PTS (periplasm)
   Phosphoenolpyruvate [cytosol] + 2(alpha-D-Mannosyl)-D-glycerate [periplasm] -> 2(alpha-D-Mannosyl-6-phosphate)-D-glycerate [cytosol] + Pyruvate [cytosol]
   Genes: mngA and ptsH and ptsI

206. D-mannose transport via PEP:Pyr PTS (periplasm)
   Phosphoenolpyruvate [cytosol] + D-Mannose [periplasm] -> D-Mannose 6-phosphate [cytosol] + Pyruvate [cytosol]
   Genes: manX and manY and manZ and ptsH and ptsI

207. Methanol reversible transport via diffusion (periplasm)
   Methanol [periplasm] <-> Methanol [cytosol]
   Genes: none (spontaneous)

208. D-methionine transport via ABC system (periplasm)
   ATP [cytosol] + H2O [cytosol] + D-Methionine [periplasm] -> ADP [cytosol] + H+ [cytosol] + D-Methionine [cytosol] + Phosphate [cytosol]
   Genes: metI and metN and metQ

209. L-methionine S-oxide transport via ABC system (periplasm)
   ATP [cytosol] + H2O [cytosol] + L-Methionine Sulfoxide [periplasm] -> ADP [cytosol] + H+ [cytosol] + L-Methionine Sulfoxide [cytosol] + Phosphate [cytosol]

210. L-methionine R-oxide transport via ABC system (periplasm)
   ATP [cytosol] + H2O [cytosol] + L-methionine-R-sulfoxide [periplasm] -> ADP [cytosol] + H+ [cytosol] + L-methionine-R-sulfoxide [cytosol] + Phosphate [cytosol]

211. L-methionine transport via ABC system (periplasm)
   ATP [cytosol] + H2O [cytosol] + L-Methionine [periplasm] -> ADP [cytosol] + H+ [cytosol] + L-Methionine [cytosol] + Phosphate [cytosol]
   Genes: metI and metN and metQ

212. S-methylmethionine permease (periplasm)
   H+ [periplasm] + S-Methyl-L-methionine [periplasm] -> H+ [cytosol] + S-Methyl-L-methionine [cytosol]
   Genes: mmuP

213. mannitol transport via PEP:Pyr PTS (periplasm)
   Phosphoenolpyruvate [cytosol] + D-Mannitol [periplasm] -> D-Mannitol 1-phosphate [cytosol] + Pyruvate [cytosol]
   Genes: mtlA and ptsH and ptsI

214. manganese (Mn+2) transport in via proton symport (periplasm)
   H+ [periplasm] + Mn2+ [periplasm] -> H+ [cytosol] + Mn2+ [cytosol]
   Genes: mntH

215. methanesulfonate transport via ABC system (periplasm)
   ATP [cytosol] + H2O [cytosol] + methanesulfonate [periplasm] -> ADP [cytosol] + H+ [cytosol] + methanesulfonate [cytosol] + Phosphate [cytosol]
   Genes: ssuA and ssuB and ssuC

216. Nicotinic acid uptake (periplasm)
   Nicotinate [periplasm] -> Nicotinate [cytosol]

217. NMN permease (periplasm)
   NMN [periplasm] -> NMN [cytosol]
   Genes: pnuC

218. NMN transport via NMN glycohydrolase (periplasm), EC 3.2.2.14
   H2O [cytosol] + NMN [periplasm] -> H+ [cytosol] + Nicotinamide [cytosol] + alpha-D-Ribose 5-phosphate [cytosol]

219. Orotate transport via proton symport (2 H) (periplasm)
   2 H+ [periplasm] + Orotate [periplasm] -> 2 H+ [cytosol] + Orotate [cytosol]
   Genes: dctA

220. phosphatidate transport via ABC system (n-C12:0, periplasm)
   ATP [cytosol] + H2O [cytosol] + 1,2-didodecanoyl-sn-glycerol 3-phosphate [cytosol] -> ADP [cytosol] + H+ [cytosol] + Phosphate [cytosol] + 1,2-didodecanoyl-sn-glycerol 3-phosphate [periplasm]
   Genes: msbA

221. phosphatidate transport via ABC system (n-C14:0, periplasm)
   ATP [cytosol] + H2O [cytosol] + 1,2-ditetradecanoyl-sn-glycerol 3-phosphate [cytosol] -> ADP [cytosol] + H+ [cytosol] + Phosphate [cytosol] + 1,2-ditetradecanoyl-sn-glycerol 3-phosphate [periplasm]
   Genes: msbA

222. phosphatidate transport via ABC system (n-C14:1, periplasm)
   ATP [cytosol] + H2O [cytosol] + 1,2-ditetradec-7-enoyl-sn-glycerol 3-phosphate [cytosol] -> ADP [cytosol] + H+ [cytosol] + Phosphate [cytosol] + 1,2-ditetradec-7-enoyl-sn-glycerol 3-phosphate [periplasm]
   Genes: msbA

223. phosphatidate transport via ABC system (n-C16:0, periplasm)
   ATP [cytosol] + H2O [cytosol] + 1,2-dihexadecanoyl-sn-glycerol 3-phosphate [cytosol] -> ADP [cytosol] + H+ [cytosol] + Phosphate [cytosol] + 1,2-dihexadecanoyl-sn-glycerol 3-phosphate [periplasm]
   Genes: msbA

224. phosphatidate transport via ABC system (n-C16:1, periplasm)
   ATP [cytosol] + H2O [cytosol] + 1,2-dihexadec-9-enoyl-sn-glycerol 3-phosphate [cytosol] -> ADP [cytosol] + H+ [cytosol] + Phosphate [cytosol] + 1,2-dihexadec-9-enoyl-sn-glycerol 3-phosphate [periplasm]
   Genes: msbA

225. phosphatidate transport via ABC system (n-C18:0, periplasm)
   ATP [cytosol] + H2O [cytosol] + 1,2-dioctadecanoyl-sn-glycerol 3-phosphate [cytosol] -> ADP [cytosol] + H+ [cytosol] + Phosphate [cytosol] + 1,2-dioctadecanoyl-sn-glycerol 3-phosphate [periplasm]
   Genes: msbA

226. phosphatidate transport via ABC system (n-C18:1, periplasm)
   ATP [cytosol] + H2O [cytosol] + 1,2-dioctadec-11-enoyl-sn-glycerol 3-phosphate [cytosol] -> ADP [cytosol] + H+ [cytosol] + Phosphate [cytosol] + 1,2-dioctadec-11-enoyl-sn-glycerol 3-phosphate [periplasm]
   Genes: msbA

227. phenylacetaldehyde reversible transport via proton symport (periplasm)
   H+ [periplasm] + Phenylacetaldehyde [periplasm] <-> H+ [cytosol] + Phenylacetaldehyde [cytosol]

228. phosphatidylethanolamine transport via ABC system (n-C12:0, periplasm)
   ATP [cytosol] + H2O [cytosol] + phosphatidylethanolamine (didodecanoyl, n-C12:0) [cytosol] -> ADP [cytosol] + H+ [cytosol] + Phosphate [cytosol] + phosphatidylethanolamine (didodecanoyl, n-C12:0) [periplasm]
   Genes: msbA

229. phosphatidylethanolamine transport via ABC system (n-C14:0, periplasm)
   ATP [cytosol] + H2O [cytosol] + phosphatidylethanolamine (ditetradecanoyl, n-C14:0) [cytosol] -> ADP [cytosol] + H+ [cytosol] + Phosphate [cytosol] + phosphatidylethanolamine (ditetradecanoyl, n-C14:0) [periplasm]
   Genes: msbA

230. phosphatidylethanolamine transport via ABC system (n-C14:1, periplasm)
   ATP [cytosol] + H2O [cytosol] + phosphatidylethanolamine (ditetradec-7-enoyl, n-C14:1) [cytosol] -> ADP [cytosol] + H+ [cytosol] + Phosphate [cytosol] + phosphatidylethanolamine (ditetradec-7-enoyl, n-C14:1) [periplasm]
   Genes: msbA

231. phosphatidylethanolamine transport via ABC system (n-C16:0, periplasm)
   ATP [cytosol] + H2O [cytosol] + phosphatidylethanolamine (dihexadecanoyl, n-C16:0) [cytosol] -> ADP [cytosol] + H+ [cytosol] + Phosphate [cytosol] + phosphatidylethanolamine (dihexadecanoyl, n-C16:0) [periplasm]
   Genes: msbA

232. phosphatidylethanolamine transport via ABC system (n-C16:1, periplasm)
   ATP [cytosol] + H2O [cytosol] + phosphatidylethanolamine (dihexadec-9enoyl, n-C16:1) [cytosol] -> ADP [cytosol] + H+ [cytosol] + Phosphate [cytosol] + phosphatidylethanolamine (dihexadec-9enoyl, n-C16:1) [periplasm]
   Genes: msbA

233. phosphatidylethanolamine transport via ABC system (n-C18:0, periplasm)
   ATP [cytosol] + H2O [cytosol] + phosphatidylethanolamine (dioctadecanoyl, n-C18:0) [cytosol] -> ADP [cytosol] + H+ [cytosol] + Phosphate [cytosol] + phosphatidylethanolamine (dioctadecanoyl, n-C18:0) [periplasm]
   Genes: msbA

234. phosphatidylethanolamine transport via ABC system (n-C18:1, periplasm)
   ATP [cytosol] + H2O [cytosol] + phosphatidylethanolamine (dioctadec-11-enoyl, n-C18:1) [cytosol] -> ADP [cytosol] + H+ [cytosol] + Phosphate [cytosol] + phosphatidylethanolamine (dioctadec-11-enoyl, n-C18:1) [periplasm]
   Genes: msbA

235. phosphatidylglycerol transport via ABC system (n-C12:0, periplasm)
   ATP [cytosol] + H2O [cytosol] + Phosphatidylglycerol (didodecanoyl, n-C12:0) [cytosol] -> ADP [cytosol] + H+ [cytosol] + Phosphate [cytosol] + Phosphatidylglycerol (didodecanoyl, n-C12:0) [periplasm]
   Genes: msbA

236. phosphatidylglycerol transport via ABC system (n-C14:0, periplasm)
   ATP [cytosol] + H2O [cytosol] + Phosphatidylglycerol (ditetradecanoyl, n-C14:0) [cytosol] -> ADP [cytosol] + H+ [cytosol] + Phosphate [cytosol] + Phosphatidylglycerol (ditetradecanoyl, n-C14:0) [periplasm]
   Genes: msbA

237. phosphatidylglycerol transport via ABC system (n-C14:1, periplasm)
   ATP [cytosol] + H2O [cytosol] + Phosphatidylglycerol (ditetradec-7-enoyl, n-C14:1) [cytosol] -> ADP [cytosol] + H+ [cytosol] + Phosphate [cytosol] + Phosphatidylglycerol (ditetradec-7-enoyl, n-C14:1) [periplasm]
   Genes: msbA

238. phosphatidylglycerol transport via ABC system (n-C16:0, periplasm)
   ATP [cytosol] + H2O [cytosol] + Phosphatidylglycerol (dihexadecanoyl, n-C16:0) [cytosol] -> ADP [cytosol] + H+ [cytosol] + Phosphate [cytosol] + Phosphatidylglycerol (dihexadecanoyl, n-C16:0) [periplasm]
   Genes: msbA

239. phosphatidylglycerol transport via ABC system (n-C16:1, periplasm)
   ATP [cytosol] + H2O [cytosol] + Phosphatidylglycerol (dihexadec-9-enoyl, n-C16:1) [cytosol] -> ADP [cytosol] + H+ [cytosol] + Phosphate [cytosol] + Phosphatidylglycerol (dihexadec-9-enoyl, n-C16:1) [periplasm]
   Genes: msbA

240. phosphatidylglycerol transport via ABC system (n-C18:0, periplasm)
   ATP [cytosol] + H2O [cytosol] + Phosphatidylglycerol (dioctadecanoyl, n-C18:0) [cytosol] -> ADP [cytosol] + H+ [cytosol] + Phosphate [cytosol] + Phosphatidylglycerol (dioctadecanoyl, n-C18:0) [periplasm]
   Genes: msbA

241. phosphatidylglycerol transport via ABC system (n-C18:1, periplasm)
   ATP [cytosol] + H2O [cytosol] + Phosphatidylglycerol (dioctadec-11-enoyl, n-C18:1) [cytosol] -> ADP [cytosol] + H+ [cytosol] + Phosphate [cytosol] + Phosphatidylglycerol (dioctadec-11-enoyl, n-C18:1) [periplasm]
   Genes: msbA

242. phosphatidylglycerophosphate transport via ABC system (n-C12:0, periplasm)
   ATP [cytosol] + H2O [cytosol] + Phosphatidylglycerophosphate (didodecanoyl, n-C12:0) [cytosol] -> ADP [cytosol] + H+ [cytosol] + Phosphate [cytosol] + Phosphatidylglycerophosphate (didodecanoyl, n-C12:0) [periplasm]
   Genes: msbA

243. phosphatidylglycerophosphate transport via ABC system (n-C14:0, periplasm)
   ATP [cytosol] + H2O [cytosol] + Phosphatidylglycerophosphate (ditetradecanoyl, n-C14:0) [cytosol] -> ADP [cytosol] + H+ [cytosol] + Phosphate [cytosol] + Phosphatidylglycerophosphate (ditetradecanoyl, n-C14:0) [periplasm]
   Genes: msbA

244. phosphatidylglycerophosphate transport via ABC system (n-C14:1, periplasm)
   ATP [cytosol] + H2O [cytosol] + Phosphatidylglycerophosphate (ditetradec-7-enoyl, n-C14:1) [cytosol] -> ADP [cytosol] + H+ [cytosol] + Phosphate [cytosol] + Phosphatidylglycerophosphate (ditetradec-7-enoyl, n-C14:1) [periplasm]
   Genes: msbA

245. phosphatidylglycerophosphate transport via ABC system (n-C16:0, periplasm)
   ATP [cytosol] + H2O [cytosol] + Phosphatidylglycerophosphate (dihexadecanoyl, n-C16:0) [cytosol] -> ADP [cytosol] + H+ [cytosol] + Phosphate [cytosol] + Phosphatidylglycerophosphate (dihexadecanoyl, n-C16:0) [periplasm]
   Genes: msbA

246. phosphatidylglycerophosphate transport via ABC system (n-C16:1, periplasm)
   ATP [cytosol] + H2O [cytosol] + Phosphatidylglycerophosphate (dihexadec-9-enoyl, n-C16:1) [cytosol] -> ADP [cytosol] + H+ [cytosol] + Phosphate [cytosol] + Phosphatidylglycerophosphate (dihexadec-9-enoyl, n-C16:1) [periplasm]
   Genes: msbA

247. phosphatidylglycerophosphate transport via ABC system (n-C18:0, periplasm)
   ATP [cytosol] + H2O [cytosol] + Phosphatidylglycerophosphate (dioctadecanoyl, n-C18:0) [cytosol] -> ADP [cytosol] + H+ [cytosol] + Phosphate [cytosol] + Phosphatidylglycerophosphate (dioctadecanoyl, n-C18:0) [periplasm]
   Genes: msbA

248. phosphatidylglycerophosphate transport via ABC system (n-C18:1, periplasm)
   ATP [cytosol] + H2O [cytosol] + Phosphatidylglycerophosphate (dioctadec-11-enoyl, n-C18:1) [cytosol] -> ADP [cytosol] + H+ [cytosol] + Phosphate [cytosol] + Phosphatidylglycerophosphate (dioctadec-11-enoyl, n-C18:1) [periplasm]
   Genes: msbA

249. protoheme transport via ABC system (periplasm), EC 3.6.3.41
   ATP [cytosol] + H2O [cytosol] + Protoheme [cytosol] -> ADP [cytosol] + H+ [cytosol] + Phosphate [cytosol] + Protoheme [periplasm]
   Genes: ccmA and ccmB and ccmC and ccmD and ccmE

250. L-phenylalanine reversible transport via proton symport (periplasm)
   H+ [periplasm] + L-Phenylalanine [periplasm] <-> H+ [cytosol] + L-Phenylalanine [cytosol]
   Genes: yddG or aroP or pheP

251. Pantothenate sodium symporter (periplasm)
   Sodium [periplasm] + (R)-Pantothenate [periplasm] -> Sodium [cytosol] + (R)-Pantothenate [cytosol]
   Genes: panF

252. propanal transport via channel (periplasm)
   Propanal [cytosol] <-> Propanal [periplasm]

253. Na+/Propionate symporter (periplasm)
   Sodium [periplasm] + Propionate (n-C3:0) [periplasm] -> Sodium [cytosol] + Propionate (n-C3:0) [cytosol]
   Genes: putP

254. 3-phenylpropionate transport via proton symport, reversible (periplasm)
   H+ [periplasm] + Phenylpropanoate [periplasm] <-> H+ [cytosol] + Phenylpropanoate [cytosol]
   Genes: hcaT

255. L-Prolinylglycine (Pro-Gly) transport via ABC system (periplasm)
   ATP [cytosol] + H2O [cytosol] + L-Prolinylglycine [periplasm] -> ADP [cytosol] + H+ [cytosol] + Phosphate [cytosol] + L-Prolinylglycine [cytosol]
   Genes: dppA and dppB and dppC and dppD and dppF

256. L-proline transport via ABC system (periplasm)
   ATP [cytosol] + H2O [cytosol] + L-Proline [periplasm] -> ADP [cytosol] + H+ [cytosol] + Phosphate [cytosol] + L-Proline [cytosol]
   Genes: proV and proW and proX

257. L-proline reversible transport via proton symport (periplasm)
   H+ [periplasm] + L-Proline [periplasm] <-> H+ [cytosol] + L-Proline [cytosol]
   Genes: proP

258. Na+/Proline-L symporter (periplasm)
   Sodium [periplasm] + L-Proline [periplasm] -> Sodium [cytosol] + L-Proline [cytosol]
   Genes: putP

259. psicoselysine transport via proton symport (periplasm)
   H+ [periplasm] + psicoselysine [periplasm] -> H+ [cytosol] + psicoselysine [cytosol]
   Genes: frlA

260. putrescine transport via ABC system (periplasm), EC 3.6.3.31
   ATP [cytosol] + H2O [cytosol] + Putrescine [periplasm] -> ADP [cytosol] + H+ [cytosol] + Phosphate [cytosol] + Putrescine [cytosol]
   Genes: (potF and potG and potH and potI) or (potA and potB and potC and potD) or (ydcS and ydcT and ydcU and ydcV)

261. putrescine/ornithine antiporter (periplasm)
   Ornithine [cytosol] + Putrescine [periplasm] <-> Putrescine [cytosol] + Ornithine [periplasm]
   Genes: potE

262. arginine/ornithine antiporter (periplasm)
   Ornithine [cytosol] + L-Arginine [periplasm] <-> L-Arginine [cytosol] + Ornithine [periplasm]
   Genes: ydgI

263. Arginine/agmatine antiport (periplasm)
   Agmatine [cytosol] + L-Arginine [periplasm] <-> L-Arginine [cytosol] + Agmatine [periplasm]
   Genes: adiC

264. L-arginine transport out via proton antiport (cytoplasm to periplasm)
   L-Arginine [cytosol] + H+ [periplasm] -> H+ [cytosol] + L-Arginine [periplasm]
   Genes: argO

265. L-arginine transport via ABC system (periplasm), EC 3.6.3.21
   ATP [cytosol] + H2O [cytosol] + L-Arginine [periplasm] -> ADP [cytosol] + L-Arginine [cytosol] + H+ [cytosol] + Phosphate [cytosol]
   Genes: (argT and hisM and hisP and hisQ) or (artI and artJ and artM and artP and artQ)

266. ornithine transport via ABC system (periplasm), EC 3.6.3.21
   ATP [cytosol] + H2O [cytosol] + Ornithine [periplasm] -> ADP [cytosol] + H+ [cytosol] + Ornithine [cytosol] + Phosphate [cytosol]
   Genes: argT and hisM and hisP and hisQ

267. putrescine transport in via proton symport
   H+ [periplasm] + Putrescine [periplasm] -> H+ [cytosol] + Putrescine [cytosol]
   Genes: puuP or potE

268. pyridoxamine import
   Pyridoxamine [periplasm] -> Pyridoxamine [cytosol]

269. pyridoxine import
   Pyridoxine [periplasm] -> Pyridoxine [cytosol]

270. pyridoxal import
   Pyridoxal [periplasm] -> Pyridoxal [cytosol]

271. Quinate transport (periplasm)
   Quinate [periplasm] <-> Quinate [cytosol]

272. D-ribose transport via ABC system (periplasm), EC 3.6.3.17
   ATP [cytosol] + H2O [cytosol] + D-Ribose [periplasm] -> ADP [cytosol] + H+ [cytosol] + Phosphate [cytosol] + D-Ribose [cytosol]
   Genes: (yjfF and ytfQ and ytfR and ytfT) or (rbsA and rbsB and rbsC and rbsD) or (alsA and alsB and alsC)

273. L-rhamnose transport via proton symport (periplasm)
   H+ [periplasm] + L-Rhamnose [periplasm] -> H+ [cytosol] + L-Rhamnose [cytosol]
   Genes: rhaT

274. D-sorbitol transport via PEP:Pyr PTS (periplasm)
   Phosphoenolpyruvate [cytosol] + D-Sorbitol [periplasm] -> Pyruvate [cytosol] + D-Sorbitol 6-phosphate [cytosol]
   Genes: ptsH and ptsI and srlA and srlB and srlE

275. L-serine reversible transport via proton symport (periplasm)
   H+ [periplasm] + L-Serine [periplasm] <-> H+ [cytosol] + L-Serine [cytosol]
   Genes: sdaC or tdcC

276. L-serine via sodium symport (periplasm)
   Sodium [periplasm] + L-Serine [periplasm] -> Sodium [cytosol] + L-Serine [cytosol]
   Genes: sstT

277. shikimate transport in via proton symport (periplasm)
   H+ [periplasm] + Shikimate [periplasm] -> H+ [cytosol] + Shikimate [cytosol]
   Genes: shiA

278. sucrose transport via PEP:Pyr  (periplasm)
   Phosphoenolpyruvate [cytosol] + Sucrose [periplasm] -> Pyruvate [cytosol] + Sucrose 6-phosphate [cytosol]
   Genes: crr and murP and ptsH and ptsI

279. sulfoacetate transport via ABC system (periplasm)
   ATP [cytosol] + H2O [cytosol] + sulfoacetate [periplasm] -> ADP [cytosol] + H+ [cytosol] + Phosphate [cytosol] + sulfoacetate [cytosol]
   Genes: ssuA and ssuB and ssuC

280. D-tartrate transport via proton symport (3 H) (periplasm)
   3 H+ [periplasm] + D-tartrate [periplasm] -> 3 H+ [cytosol] + D-tartrate [cytosol]
   Genes: dcuB

281. taurine transport via ABC system (periplasm), EC 3.6.3.36
   ATP [cytosol] + H2O [cytosol] + Taurine [periplasm] -> ADP [cytosol] + H+ [cytosol] + Phosphate [cytosol] + Taurine [cytosol]
   Genes: tauA and tauB and tauC

282. thiol:disulfide reductase (DsbC)
   fused thiol:disulfide interchange protein (reduced) [cytosol] + protein disulfide isomerase II (oxidized) [periplasm] -> fused thiol:disulfide interchange protein (oxidized) [cytosol] + protein disulfide isomerase II (reduced) [periplasm]
   Genes: dsbC and dsbD

283. thiol:disulfide reductase (DsbG)
   fused thiol:disulfide interchange protein (reduced) [cytosol] + periplasmic disulfide isomerase/thiol-disulphide oxidase (oxidized) [periplasm] -> fused thiol:disulfide interchange protein (oxidized) [cytosol] + periplasmic disulfide isomerase/thiol-disulphide oxidase (reduced) [periplasm]
   Genes: dsbD and dsbG

284. thymidine transport in via proton symport (periplasm)
   H+ [periplasm] + Thymidine [periplasm] -> H+ [cytosol] + Thymidine [cytosol]
   Genes: nupC or nupG

285. thymidine transport in via proton symport, reversible (periplasm)
   H+ [periplasm] + Thymidine [periplasm] <-> H+ [cytosol] + Thymidine [cytosol]
   Genes: xapB

286. thiamine transport via ABC system (periplasm)
   ATP [cytosol] + H2O [cytosol] + Thiamin [periplasm] -> ADP [cytosol] + H+ [cytosol] + Phosphate [cytosol] + Thiamin [cytosol]
   Genes: thiB and thiP and thiQ

287. thymine transport out via proton antiport (periplasm)
   Thymine [cytosol] + H+ [periplasm] -> H+ [cytosol] + Thymine [periplasm]

288. trehalose transport via PEP:Pyr PTS (periplasm), EC 2.7.1.69
   Phosphoenolpyruvate [cytosol] + Trehalose [periplasm] -> Pyruvate [cytosol] + alpha,alpha'-Trehalose 6-phosphate [cytosol]
   Genes: crr and ptsH and ptsI and treB

289. L-tryptophan reversible transport via proton symport (periplasm)
   H+ [periplasm] + L-Tryptophan [periplasm] <-> H+ [cytosol] + L-Tryptophan [cytosol]
   Genes: mtr or tnaB or yddG or aroP

290. L-tyrosine reversible transport via proton symport (periplasm)
   H+ [periplasm] + L-Tyrosine [periplasm] <-> H+ [cytosol] + L-Tyrosine [cytosol]
   Genes: yddG or tyrP or aroP or pheP

291. uracil transport in via proton symport (periplasm)
   H+ [periplasm] + Uracil [periplasm] -> H+ [cytosol] + Uracil [cytosol]
   Genes: uraA

292. uracil transport in via proton symport, reversible (periplasm)
   H+ [periplasm] + Uracil [periplasm] <-> H+ [cytosol] + Uracil [cytosol]
   Genes: rutG

293. Urea transport via facilitate diffusion (periplasm)
   Urea [periplasm] <-> Urea [cytosol]
   Genes: glpF

294. uridine transport in via proton symport (periplasm)
   H+ [periplasm] + Uridine [periplasm] -> H+ [cytosol] + Uridine [cytosol]
   Genes: nupC or nupG

295. uridine transport in via proton symport, reversible (periplasm)
   H+ [periplasm] + Uridine [periplasm] <-> H+ [cytosol] + Uridine [cytosol]
   Genes: xapB

296. L-valine transport via ABC system (periplasm)
   ATP [cytosol] + H2O [cytosol] + L-Valine [periplasm] -> ADP [cytosol] + H+ [cytosol] + Phosphate [cytosol] + L-Valine [cytosol]
   Genes: livF and livG and livH and livJ and livM

297. L-valine reversible transport via proton symport (periplasm)
   H+ [periplasm] + L-Valine [periplasm] <-> H+ [cytosol] + L-Valine [cytosol]
   Genes: brnQ or (ygaH and ygaZ)

298. xanthine transport in via proton symport (periplasm)
   H+ [periplasm] + Xanthine [periplasm] -> H+ [cytosol] + Xanthine [cytosol]
   Genes: xanP or xanQ

299. xanthine reversible transport (periplasm)
   Xanthine [periplasm] <-> Xanthine [cytosol]

300. Xanthosine transport via proton symport (periplasm)
   H+ [periplasm] + Xanthosine [periplasm] <-> H+ [cytosol] + Xanthosine [cytosol]
   Genes: xapB

301. L-xylulose transport in via proton symport (periplasm)
   H+ [periplasm] + L-Xylulose [periplasm] -> H+ [cytosol] + L-Xylulose [cytosol]
   Genes: yiaM and yiaN and yiaO

302. D-xylose transport via ABC system (periplasm)
   ATP [cytosol] + H2O [cytosol] + D-Xylose [periplasm] -> ADP [cytosol] + H+ [cytosol] + Phosphate [cytosol] + D-Xylose [cytosol]
   Genes: xylF and xylG and xylH

303. D-xylose transport in via proton symport (periplasm)
   H+ [periplasm] + D-Xylose [periplasm] -> H+ [cytosol] + D-Xylose [cytosol]
   Genes: xylE

304. L-arabinose transport via ABC system (periplasm), EC 3.6.3.17
   ATP [cytosol] + H2O [cytosol] + L-Arabinose [periplasm] -> ADP [cytosol] + L-Arabinose [cytosol] + H+ [cytosol] + Phosphate [cytosol]
   Genes: araF and araG and araH

305. L-arabinose transport via proton symport (periplasm)
   L-Arabinose [periplasm] + H+ [periplasm] <-> L-Arabinose [cytosol] + H+ [cytosol]
   Genes: araE

306. L-arabinose transport via proton antiport (periplasm)
   L-Arabinose [cytosol] + H+ [periplasm] -> H+ [cytosol] + L-Arabinose [periplasm]
   Genes: ydeA

307. Lysine/Cadaverine antiporter (periplasm)
   1,5-Diaminopentane [cytosol] + H+ [periplasm] + L-Lysine [periplasm] -> H+ [cytosol] + L-Lysine [cytosol] + 1,5-Diaminopentane [periplasm]
   Genes: cadB

308. L-lysine transport out via proton antiport (cytoplasm to periplasm)
   L-Lysine [cytosol] + H+ [periplasm] -> H+ [cytosol] + L-Lysine [periplasm]
   Genes: argO

309. L-lysine transport via ABC system (periplasm), EC 3.6.3.21
   ATP [cytosol] + H2O [cytosol] + L-Lysine [periplasm] -> ADP [cytosol] + H+ [cytosol] + L-Lysine [cytosol] + Phosphate [cytosol]
   Genes: argT and hisM and hisP and hisQ

310. L-lysine transport in via proton symport (periplasm)
   H+ [periplasm] + L-Lysine [periplasm] -> H+ [cytosol] + L-Lysine [cytosol]
   Genes: lysP

311. D-carnitine transport via ABC system (periplasm)
   ATP [cytosol] + H2O [cytosol] + D-Carnitine [periplasm] -> ADP [cytosol] + D-Carnitine [cytosol] + H+ [cytosol] + Phosphate [cytosol]
   Genes: proV and proW and proX

312. D-carnitine outward transport (H+ antiport)
   D-Carnitine [periplasm] + H+ [periplasm] <-> D-Carnitine [cytosol] + H+ [cytosol]
   Genes: proP

313. L-carnitine/D-carnitine antiporter (periplasm)
   D-Carnitine [cytosol] + L-Carnitine [periplasm] -> L-Carnitine [cytosol] + D-Carnitine [periplasm]
   Genes: caiT

314. L-cysteine export via ABC system (cytoplasm to periplasm), EC 3.6.3.21
   ATP [cytosol] + L-Cysteine [cytosol] + H2O [cytosol] -> ADP [cytosol] + H+ [cytosol] + Phosphate [cytosol] + L-Cysteine [periplasm]
   Genes: cydC and cydD

315. L-cysteine uptake via ABC system (periplasm), EC 3.6.3.21
   ATP [cytosol] + H2O [cytosol] + L-Cysteine [periplasm] -> ADP [cytosol] + L-Cysteine [cytosol] + H+ [cytosol] + Phosphate [cytosol]

316. L-cysteine export via facilitated transport
   L-Cysteine [cytosol] -> L-Cysteine [periplasm]
   Genes: eamB or eamA

317. formate transport via proton symport (uptake only, periplasm)
   Formate [periplasm] + H+ [periplasm] -> Formate [cytosol] + H+ [cytosol]
   Genes: focA or focB

318. formate transport via diffusion (cytoplasm to periplasm)
   Formate [cytosol] -> Formate [periplasm]
   Genes: focA or focB

319. glutathione export via ABC system (cytoplasm to periplasm)
   ATP [cytosol] + Reduced glutathione [cytosol] + H2O [cytosol] -> ADP [cytosol] + H+ [cytosol] + Phosphate [cytosol] + Reduced glutathione [periplasm]
   Genes: cydC and cydD

320. Reduced glutathione via ABC system (periplasm)
   ATP [cytosol] + H2O [cytosol] + Reduced glutathione [periplasm] -> ADP [cytosol] + Reduced glutathione [cytosol] + H+ [cytosol] + Phosphate [cytosol]
   Genes: gsiA and gsiB and gsiC and gsiD

321. Indole transport via proton symport, irreversible (periplasm)
   H+ [cytosol] + Indole [cytosol] -> H+ [periplasm] + Indole [periplasm]
   Genes: (acrE and acrF) and tolC

322. Indole transport via proton symport, reversible (periplasm)
   H+ [periplasm] + Indole [periplasm] <-> H+ [cytosol] + Indole [cytosol]
   Genes: mtr

323. Lactose transport via proton aniport (periplasm)
   Lactose [cytosol] + H+ [periplasm] -> H+ [cytosol] + Lactose [periplasm]
   Genes: setB or setA or ydeA

324. Lactose transport via proton symport (periplasm)
   H+ [periplasm] + Lactose [periplasm] <-> H+ [cytosol] + Lactose [cytosol]
   Genes: lacY

325. melibiose transport in via symport (periplasm)
   H+ [periplasm] + Melibiose [periplasm] -> H+ [cytosol] + Melibiose [cytosol]
   Genes: melB

326. melibiose transport in via antiport (periplasm)
   Melibiose [cytosol] + H+ [periplasm] -> H+ [cytosol] + Melibiose [periplasm]
   Genes: ydeA

327. spermidine transport via ABC system (periplasm), EC 3.6.3.31
   ATP [cytosol] + H2O [cytosol] + Spermidine [periplasm] -> ADP [cytosol] + H+ [cytosol] + Phosphate [cytosol] + Spermidine [cytosol]
   Genes: (potA and potB and potC and potD) or (ydcS and ydcT and ydcU and ydcV)

328. spermidine transport out via proton antiport (periplasm)
   Spermidine [cytosol] + H+ [periplasm] -> H+ [cytosol] + Spermidine [periplasm]
   Genes: mdtI and mdtJ

329. L-threonine transport via ABC system (periplasm)
   ATP [cytosol] + H2O [cytosol] + L-Threonine [periplasm] -> ADP [cytosol] + H+ [cytosol] + Phosphate [cytosol] + L-Threonine [cytosol]
   Genes: livF and livG and livH and livJ and livM

330. L-threonine efflux transport via proton antiport (periplasm)
   L-Threonine [cytosol] + H+ [periplasm] -> H+ [cytosol] + L-Threonine [periplasm]
   Genes: rhtA or rhtC

331. L-threonine reversible transport via proton symport (periplasm)
   H+ [periplasm] + L-Threonine [periplasm] <-> H+ [cytosol] + L-Threonine [cytosol]
   Genes: tdcC

332. L-threonine  via sodium symport (periplasm)
   Sodium [periplasm] + L-Threonine [periplasm] -> Sodium [cytosol] + L-Threonine [cytosol]
   Genes: sstT

Subsystem: Transport, Inner Membrane